Archaellin Synthesis in an organism or community that the file does not name
Subsystem of no_parentheses (marichards/methanococcus), a genome-scale metabolic model of an organism or community that the file does not name. It holds 13 reactions and 14 genes.

reaction | equation | compartment | EC | gene rule | PMID
rxn00298_c0: UDP-N-acetyl-D-glucosamine:NAD+ 6-oxidoreductase | H2O + NAD + UDP-N-acetylglucosamine <-> H + NADH + UDP-N-acetyl-D-glucosaminouronate | cytoplasm | 1.1.1.136 | mmp0353 | -
UGAor: UDP-GlcNAcA:NAD+ oxidoreductase | NAD + UDP-N-acetyl-D-glucosaminouronate <-> NADH + H2 + UDP-2-acetamido-2-deoxy-3-oxo-glucuronate | cytoplasm | - | mmp0352 | -
UGNAa: UDP-GlcNAC(3keto)A aminase | L-Glutamate + UDP-2-acetamido-2-deoxy-3-oxo-glucuronate <-> 2-Oxoglutarate + UDP-2-acetamido-3-amino-2,3-dideoxy-glucuronate | cytoplasm | - | mmp0351 | -
UGNAna: UDP-GlcNAc(3NH2)A N-acetylase | Acetyl-CoA + UDP-2-acetamido-3-amino-2,3-dideoxy-glucuronate <-> H + CoA + UDP-2,3-diacetamido-2,3-dideoxy-glucuronate | cytoplasm | - | mmp0350 | -
UGNAe: UDP-GlcNAc(3NAc)A epimerase | UDP-2,3-diacetamido-2,3-dideoxy-glucuronate <-> UDP-2,3-diacetamido-2,3-dideoxy-mannuronate | cytoplasm | - | mmp0357 | -
UMNAat: UDP-ManNAcA aminotransferase | H2O + L-Glutamine + UDP-2,3-diacetamido-2,3-dideoxy-mannuronate <-> L-Glutamate + UDP-3-acetamido-2,3-diaminomannuronate | cytoplasm | - | mmp1081 and mmp1082 and mmp1083 | -
MANgt: ManNAc3NAmA glycosyltransferase | UDP-3-acetamido-2,3-diaminomannuronate + Lipid_disaccharide <-> Lipid_trisaccharide | cytoplasm | - | mmp1080 | -
2NACgt: NDP-2-acetamino-2,4-dideoxy-5-O-methyl-hexos-5-ulo-1,5-pyranose glycosyltransferase | NDP-2-acetamino-2,4-dideoxy-5-O-methyl-hexos-5-ulo-1,5-pyranose + Lipid_trisaccharide <-> Lipid_tetrasaccharide | cytoplasm | - | mmp1088 | -
TSot: Tetrasaccharide oligosaccharyltransferase | L-Threonine + Lipid_tetrasaccharide <-> Lipid_tetrasaccharide_Thr | cytoplasm | - | mmp1084 | -
GLCgt: GlcNAc3NAcA glycosyltransferase | UDP-2,3-diacetamido-2,3-dideoxy-glucuronate + Lipid_monosaccharide <-> Lipid_disaccharide | cytoplasm | - | mmp1079 | -
2NACmt: NDP-2-acetamino-2,4-dideoxy-5-O-methyl-hexos-5-ulo-1,5-pyranose methyltransferase | NDP-2-acetamino-2,4-dideoxy-5-O-methyl-hexos-5-ulo-1,5-pyranose <-> NDP-(5S)-2-acetamido-2,4-dideoxy-5-O-methyl-alpha-L-erythro-hexos-5-ulo-1,5-pyranose | cytoplasm | - | mmp1085 | -
TSost: Tetrasaccharide oligosaccharyltransferase | Lipid_tetrasaccharide_Thr + Flagellin <-> Archaellin | extracellular | - | mmp1424 | -
GALgt: GalNAc glycosyltransferase | UDP-N-acetyl-D-galactosamine + Membrane_lipid <-> Lipid_monosaccharide | cytoplasm | - | - | -